blankName (saracardoso/Metabolic_Models): Miscellaneous
Organism: Homo sapiens
53 reactions and 68 genes.

1. MAR05407, EC 4.2.1.1
   CO2 + H2O → carbonate  (extracellular)
   Genes: CA12 or CA2 or CA9 or CA14 or CA6 or CA1 or NAE1 or CA3 or CA4 or CA7 or CA5B or CA5A or CA8 or CA13
   Evidence: PMID 10938543, 11493685, 12713833, 12747791, 14640555, 17259996, 17504134, 17826101, 7011879, 7672338 Closed in the default model.

2. MAR05409
   carbonate → H+ + HCO3-  (extracellular) Closed in the default model.

3. MAR03955, EC 4.2.1.1
   CO2 + H2O → H+ + HCO3-  (cytosol)
   Genes: CA12 or CA2 or CA9 or CA14 or CA6 or CA1 or NAE1 or CA3 or CA4 or CA7 or CA5B or CA5A or CA8 or CA13 Closed in the default model.

4. MAR08749
   H+ + HCO3- → carbonate  (cytosol) Closed in the default model.

5. MAR03984, EC 1.11.1.6
   2 H2O2 → 2 H2O + O2  (peroxisome)
   Genes: CAT or ABTB2
   Evidence: PMID 12054464, 1657986

6. MAR04201, EC 1.11.1.6, 1.11.1.7
   H2O2 + methanol → formaldehyde + 2 H2O  (cytosol)
   Genes: PRDX6 or EPX or CAT or PXDN or PXDNL or LPO
   Evidence: PMID 12054464 Closed in the default model.

7. MAR04202, EC 1.1.1.244
   methanol + NAD+ → formaldehyde + H+ + NADH  (cytosol)
   Genes: ADHFE1 or ADH6 or PTGR3 or ADH1A or ADH7 or ADH1B or ADH5 or ADH4 or ADH1C Closed in the default model.

8. MAR05127
   NH4+ ⇌ H+ + NH3  (cytosol)

9. MAR05128
   NH4+ → H+ + NH3  (extracellular) Closed in the default model.

10. MAR05363, EC 3.6.1.25
   H2O + triphosphate → H+ + Pi + PPi  (cytosol)
   Evidence: PMID 11278456

11. MAR05406, EC 4.2.1.1
   CO2 + H2O → carbonate  (cytosol)
   Genes: CA12 or CA2 or CA9 or CA14 or CA6 or CA1 or NAE1 or CA3 or CA4 or CA7 or CA5B or CA5A or CA8 or CA13
   Evidence: PMID 10938543, 11493685, 12713833, 12747791, 14640555, 17259996, 17504134, 17826101, 7011879, 7672338 Closed in the default model.

12. MAR07794
   H2O + PPi → H+ + 2 Pi  (nucleus)
   Genes: LHPP or PPA2 or PRUNE1 or PPA1 Closed in the default model.

13. MAR08617
   H2O + triphosphate → H+ + Pi + PPi  (mitochondria)

14. MAR08750
   H+ + HCO3- → carbonate  (mitochondria) Closed in the default model.

15. MAR08751, EC 4.2.1.1
   CO2 + H2O → carbonate  (mitochondria)
   Genes: CA5B or CA5A Closed in the default model.

16. MAR08752, EC 1.11.1.7, 1.11.1.8, 1.11.2.2
   H2O2 + methanol → formaldehyde + 2 H2O  (lysosome)
   Genes: MPO or TPO or PRDX6 or EPX or LPO Closed in the default model.

17. Thioredoxin (Ubiquinone 10) Reductase (NADPH) (MAR01801), EC 1.8.1.9
   H+ + NADPH + ubiquinone → NADP+ + ubiquinol  (cytosol)
   Genes: TXNRD1
   Evidence: PMID 12435734, 8577704, 8999974

18. Thioredoxin (Ubiquinone 10) Reductase (NADH) (MAR01808), EC 1.8.1.9
   H+ + NADH + ubiquinone → NAD+ + ubiquinol  (cytosol)
   Genes: TXNRD1
   Evidence: PMID 12435734, 8577704, 8999974

19. Steroyl Coenzyme A, Hydrogen-Donor:Oxygen Oxidoreductase Polyunsaturated Fatty Acid Biosynthesis (MAR02126), EC 1.14.19.1
   2 ferrocytochrome B5 + 2 H+ + O2 + palmitoyl-CoA → 2 ferricytochrome B5 + 2 H2O + palmitoleoyl-CoA  (cytosol)
   Genes: SCD or SCD5
   Evidence: PMID 15907797, 17530838, 18286258 Closed in the default model.

20. Steroyl Coenzyme A, Hydrogen-Donor:Oxygen Oxidoreductase Polyunsaturated Fatty Acid Biosynthesis (MAR02128), EC 1.14.19.1
   2 ferrocytochrome B5 + 2 H+ + O2 + stearoyl-CoA → 2 ferricytochrome B5 + 2 H2O + oleoyl-CoA  (cytosol)
   Genes: SCD or SCD5
   Evidence: PMID 15907797, 17530838, 18286258 Closed in the default model.

21. 2-Amino-4-Hydroxy-6- (Erythro-1, 2, 3-Trihydroxypropyl) Dihydropteridine Triphosphate Phosphohydrolase (Alkaline Optimum) (MAR02186), EC 3.1.3.1
   3 H2O + 6-[(1S,2R)-1,2-dihydroxy-3-triphosphooxypropyl]-7,8-dihydropterin → dihydroneopterin + 2 H+ + 3 Pi  (extracellular)
   Genes: ALPL
   Evidence: PMID 1730777 Closed in the default model.

22. 3, 4-Dihydroxymandelaldehyde:NAD+ Oxidoreductase Tyrosine Metabolism (MAR02188), EC 1.2.1.5
   H2O + NAD+ + 3,4-dihydroxymandelaldehyde → 2 H+ + NADH + 3,4-dihydroxymandelate  (mitochondria)
   Genes: ALDH3B1 or ALDH3A1 or ALDH3B2 or ALDH1A3
   Evidence: PMID 10424772, 11958479, 3466164 Closed in the default model.

23. 3, 4-Dihydroxymandelaldehyde:NADP+ Oxidoreductase Tyrosine Metabolism (MAR02189), EC 1.2.1.5
   H2O + NADP+ + 3,4-dihydroxymandelaldehyde → 2 H+ + NADPH + 3,4-dihydroxymandelate  (mitochondria)
   Genes: ALDH3B1 or ALDH3A1 or ALDH3B2 or ALDH1A3
   Evidence: PMID 11790142, 12604221 Closed in the default model.

24. 3-Methoxy-4-Hydroxyphenylacetaldehyde:NAD+ Oxidoreductase Tyrosine Metabolism (MAR02192), EC 1.2.1.5
   H2O + NAD+ + 3-methoxy-4-hydroxyphenylacetaldehyde → 2 H+ + NADH + homovanillate  (mitochondria)
   Genes: ALDH3B1 or ALDH3A1 or ALDH3B2 or ALDH1A3
   Evidence: PMID 17379813, 18621017 Closed in the default model.

25. 3-Methoxy-4-Hydroxyphenylacetaldehyde:NADP+ Oxidoreductase Tyrosine Metabolism (MAR02195), EC 1.2.1.5
   H2O + NADP+ + 3-methoxy-4-hydroxyphenylacetaldehyde → 2 H+ + NADPH + homovanillate  (mitochondria)
   Genes: ALDH3B1 or ALDH3A1 or ALDH3B2 or ALDH1A3
   Evidence: PMID 1898068 Closed in the default model.

26. 3-Methoxy-4-Hydroxyphenylglycolaldehyde:NAD+ Oxidoreductase Tyrosine Metabolism (MAR02196), EC 1.2.1.5
   H2O + NAD+ + 3-methoxy-4-hydroxyphenylglycolaldehyde → 2 H+ + NADH + vanillylmandelate  (mitochondria)
   Genes: ALDH3B1 or ALDH3A1 or ALDH3B2 or ALDH1A3
   Evidence: PMID 17379813, 18621017 Closed in the default model.

27. 3-Methoxy-4-Hydroxyphenylglycolaldehyde:NADP+ Oxidoreductase Tyrosine Metabolism (MAR02197), EC 1.2.1.5
   H2O + NADP+ + 3-methoxy-4-hydroxyphenylglycolaldehyde → 2 H+ + NADPH + vanillylmandelate  (mitochondria)
   Genes: ALDH3B1 or ALDH3A1 or ALDH3B2 or ALDH1A3
   Evidence: PMID 17379813, 18621017 Closed in the default model.

28. Uroporphyrinogen I Carboxy-Lyase (MAR02198), EC 4.1.1.37
   4 H+ + uroporphyrinogen I ⇌ 4 CO2 + coproporphyrinogen I  (extracellular)
   Genes: UROD
   Evidence: PMID 17360334

29. Sterol O-Acyltransferase (MAR02306), EC 2.3.1.26
   cholesterol + (2E)-hexadecenoyl-CoA → cholesterol-ester-palmn + CoA  (endoplasmic reticulum)
   Genes: SOAT1 or SOAT2
   Evidence: PMID 2760547, 7822296, 9242919 Closed in the default model.

30. Glycerol-3-Phosphate 1-O-Acyltransferase (MAR02308), EC 2.3.1.15
   sn-glycerol-3-phosphate + (2E)-hexadecenoyl-CoA → 1-acylglycerol-3P-palmn + CoA  (cytosol)
   Genes: GPAT3 or GPAT4
   Evidence: PMID 12573444, 17170135, 17389595 Closed in the default model.

31. D-Galactosyl-N-Acetyl-D-Galactosaminyl- (N-Acetylneuraminyl)-D- Galactosyl-D-Glucosylceramide Galactohydrolase (MAR02341), EC 3.2.1.23
   H2O + GM1 → galactose + GM2  (extracellular)
   Genes: GLB1
   Evidence: PMID 12133002, 4475632, 5810070

32. Acyl-CoA Oxidase (MAR02366), EC 1.3.3.6
   butyryl-CoA + ubiquinone → crotonyl-CoA + ubiquinol  (mitochondria)
   Genes: ACOX3 or ACOX1
   Evidence: PMID 17603022, 1774065, 3597357, 6240978, 7876265 Closed in the default model.

33. Long-Chain-Acyl Coenzyme A Dehydrogenase (MAR02375), EC 2.3.1.86
   gamma-linolenoyl-CoA + 4 H+ + 2 malonyl-CoA + 2 NADPH + 2 O2 → 4 CO2 + 2 CoA + dihomo-gamma-linolenoyl-CoA + 2 H2O + 2 NADP+  (endoplasmic reticulum) Closed in the default model.

34. Dihydrolipoyl Dehydrogenase (MAR02529), EC 1.8.1.4
   H+ + H2O2 + thiocyanate ⇌ H2O + hypothiocyanite  (extracellular)
   Genes: LPO
   Evidence: PMID 11013238, 9665099

35. RE0936E (MAR02639)
   H2O + beta-casomorphin → isoleucine + beta-casomorphin (1-6)  (extracellular)
   Genes: ACE2
   Evidence: PMID 10969042, 11815627 Closed in the default model.

36. RE0937E (MAR02641), EC 3.1.6.2
   H2O + neocasomorphin → isoleucine + neocasomorphin (1-5)  (extracellular)
   Genes: ACE2
   Evidence: PMID 10969042, 11815627 Closed in the default model.

37. RE0938E (MAR02643)
   H2O + apelin-13 → phenylalanine + apelin-(1-12)  (extracellular)
   Genes: ACE2
   Evidence: PMID 10969042, 11384769, 11815627 Closed in the default model.

38. Peroxidase (MAR02647), EC 1.11.1.7
   3 H2O2 + 2 Cyanosulfurous Acid Anion → 6 H+ + 2 H2O + 2 sulfite + 2 Cyanate  (extracellular)
   Genes: LPO
   Evidence: PMID 11013238

39. 2',3'-Cyclic-Nucleotide 3'-Phosphodiesterase (MAR02958), EC 3.1.4.37
   H2O + 2,3-cyclic-UMP → H+ + 3-UMP  (extracellular)
   Genes: CNP
   Evidence: PMID 12225906 Closed in the default model.

40. Chymase (MAR03042), EC 3.4.21.39
   2 H2O + kinetensin → leucine + phenylalanine + kinetensin 1-7  (extracellular)
   Genes: CMA1
   Evidence: PMID 1800960 Closed in the default model.

41. Carboxypeptidase A (MAR03043), EC 3.4.17.1
   H2O + kinetensin → leucine + kinetensin 1-8  (extracellular)
   Genes: CPA1 or CPA2 or CPA5 or CPA6
   Evidence: PMID 1800960 Closed in the default model.

42. Carboxypeptidase A (MAR03045), EC 3.4.17.1
   H2O + neuromedin N → leucine + neuromedin N(1-4)  (extracellular)
   Genes: CPA1 or CPA2 or CPA5 or CPA6
   Evidence: PMID 1309362 Closed in the default model.

43. Peptidyl-Dipeptidase A (MAR03127), EC 3.4.15.1
   H2O + N-acetyl-seryl-aspartyl-lysyl-proline ⇌ N-acetyl-seryl-aspartate + lysyl-proline  (extracellular)
   Genes: ACE2 or ACE
   Evidence: PMID 11244003

44. Peroxidase (MAR03140), EC 1.11.1.7
   chloride + H+ + H2O2 ⇌ H2O + hypochlorite  (extracellular)
   Genes: LPO
   Evidence: PMID 10753880

45. Peroxidase (MAR03147), EC 1.11.1.7
   H+ + nitrite + hypochlorite ⇌ H2O + nitryl-chloride  (extracellular)
   Genes: LPO
   Evidence: PMID 9450756

46. Beta-Glucuronidase (MAR03162), EC 3.2.1.31
   H2O + gamma-CEHC-glucuronide ⇌ H+ + glucuronate + gamma-carboxyethyl-hydroxychroman  (extracellular)
   Genes: KL
   Evidence: PMID 10191290

47. Beta-Glucuronidase (MAR03826), EC 3.2.1.31
   H2O + alpha-CEHC-glucuronide → H+ + glucuronate + 3-carboxy-alpha-chromanol  (extracellular)
   Genes: KL
   Evidence: PMID 10191290, 10690708, 11087858, 11818531 Closed in the default model.

48. P-Cresol Sulfate Formation from P-Cresol (MAR10460)
   PAPS + P-Cresol → PAP + P-Cresol Sulfate  (cytosol)
   Genes: SULT1A1
   Evidence: PMID 19667173, 22306194 Closed in the default model.

49. Oxaloacetate Decarboxylase (MAR11430)
   H+ + OAA → CO2 + pyruvate  (cytosol) Closed in the default model.

50. Transport of De-Fuc Form of Pa6, Lysosomal (MAR12126)
   de-Fuc form of PA6 (wo peptide linkage) [cytosol] ⇌ de-Fuc form of PA6 (wo peptide linkage) [lysosome]

51. 2-Deoxyuridine 5-Diphosphate:Oxidized-Thioredoxin 2-Oxidoreductase (MAR02352), EC 1.17.4.1
   dADP + H2O + oxidized thioredoxin → ADP + thioredoxin  (mitochondria)
   Genes: (RRM2B and TXN2 and RRM1 and RRM2) or (RRM2B and TXN and RRM1 and RRM2)
   Evidence: PMID 5553404, 5671058

52. NADPH:Oxidized-Thioredoxin Oxidoreductase (MAR02358), EC 1.8.1.9
   NADP+ + thioredoxin → H+ + NADPH + oxidized thioredoxin  (mitochondria)
   Genes: TXNRD2 or TXNRD1
   Evidence: PMID 5553404, 5671058

53. 2-Deoxyuridine 5-Diphosphate:Oxidized-Thioredoxin 2-Oxidoreductase (MAR02357), EC 1.17.4.1
   dGDP + H2O + oxidized thioredoxin → GDP + thioredoxin  (mitochondria)
   Genes: (RRM2B and TXN2 and RRM1 and RRM2) or (RRM2B and TXN and RRM1 and RRM2)
   Evidence: PMID 5553404, 5671058

Genes: CA12, CA2, CA9, CA14, CA6, CA1, NAE1, CA3, CA4, CA7, CA5B, CA5A, CA8, CA13, CAT, ABTB2, PRDX6, EPX, PXDN, PXDNL, LPO, ADHFE1, ADH6, PTGR3, ADH1A, ADH7, ADH1B, ADH5, ADH4, ADH1C, LHPP, PPA2, PRUNE1, PPA1, MPO, TPO, TXNRD1, SCD, SCD5, ALPL, ALDH3B1, ALDH3A1, ALDH3B2, ALDH1A3, UROD, SOAT1, SOAT2, GPAT3, GPAT4, GLB1, RRM2B, TXN2, RRM1, RRM2, TXN, TXNRD2, ACOX3, ACOX1, ACE2, CNP, CMA1, CPA1, CPA2, CPA5, CPA6, ACE, KL, SULT1A1